Amino acids and related molecules in an organism or community that the file does not name
Subsystem of B_fragilis_HM_20 (behzadk/ParaGEM), a genome-scale metabolic model of an organism or community that the file does not name. It holds 7 reactions and 3 genes.
The model file names no subsystems; reactions are grouped by the subsystem or pathway that their identifiers have in BiGG, VMH, KEGG or MetaCyc, so a group may be only a fragment of its pathway.

1. Imidazole glycerol 3 phosphate synthase (IG3PS_1), EC 2.4.2.-, 4.1.3.-, 4.3.2.
   L-Glutamine + 5-[(5-phospho-1-deoxyribulos-1-ylamino)methylideneamino]-1-(5-phosphoribosyl)imidazole-4-carboxamide -> 5-Amino-1-(5-Phospho-D-ribosyl)imidazole-4-carboxamide + D-erythro-1-(Imidazol-4-yl)glycerol 3-phosphate + L-Glutamate + 2 H+  (cytosol)
   Genes: EFR54402_1

2. Ornithine transacetylase (ORNTAC_1), EC 2.3.1.35
   N2-Acetyl-L-ornithine + L-Glutamate <-> N-Acetyl-L-glutamate + L Ornithine  (cytosol)

3. Ornithine carbamoyltransferase (OCBT_1), EC 2.1.3.3
   Carbamoyl phosphate + L Ornithine <-> L-Citrulline + H+ + Phosphate  (cytosol)

4. Imidazolonepropionase (IZPN_1), EC 3.5.2, 3.5.2.7
   H2O + 4-Imidazolone-5-propanoate -> N-Formimidoyl-L-glutamate  (cytosol)
   Genes: EFR55644_1

5. 5 deoxyribos 5 ylhomocysteinase (RHCYS), EC 4.4.1.21
   H2O + S-Ribosyl-L-homocysteine -> L-Homocysteine + D-Ribose  (cytosol)

6. L methionine R oxide reductase  trdrd (METSR_R1)
   Reduced thioredoxin + L methionine R oxide -> H2O + L-Methionine + Oxidized thioredoxin  (cytosol)
   Genes: EFR54949_1

7. L methionine R oxide  H2O2 (METSR_R2)
   Hydrogen peroxide + L-Methionine -> H2O + L methionine R oxide  (cytosol)
   Genes: EFR54949_1